One subsystem of Model Exported from COBRA Toolbox (felipeg210303/GEMcompare), a genome-scale metabolic model of Bacillus subtilis subsp. subtilis str. 168: 4 reactions and 4 genes.

1. D-glucose-6-phosphate:NAD[c] +oxidoreductase
   D-Glucose 6-phosphate + NAD+|NAD|Nicotinamide adenine dinucleotide|DPN|Diphosphopyridine nucleotide|Nadide|Nicotinamideadeninedinucleotide|nad => 3-Dehydro-D-glucose6-phosphate + H+|h+ + NADH|DPNH|Nicotinamide adenine dinucleotide - reduced|Nicotinamideadeninedinucleotide-reduced|nadh  (unknown or cytosol or extracellular)
   Genes: ntdC

2. prephenatecarboxy-lyase(3-[(4R)-4-hydroxycyclohexa-1,5-dien-1-yl]-2-oxopropanoate-forming)
   Prephenate|Prephenic acid|prephenate|prephenate-phe|prephenate-tyr => 3-[(4R)-4-Hydroxycyclohexa-1,5-dien-1-yl]-2-oxopropanoate + CO2|Carbon dioxide|co2  (unknown or cytosol or extracellular)
   Genes: bacA

3. 3-[(4R)-4-hydroxycyclohexa-1,5-dien-1-yl]-2-oxopropanoateisomerase
   3-[(4R)-4-Hydroxycyclohexa-1,5-dien-1-yl]-2-oxopropanoate <=> 3-[(1E,4R)-4-Hydroxycyclohex-2-en-1-ylidene]-2-oxopropanoate  (unknown or cytosol or extracellular)
   Genes: bacB

4. L-alanine:L-anticapsinligase(ADP-forming)
   L-Alanine|L-2-Aminopropionic acid|L-alpha-Alanine|L-alanine|ALA|l-alanine + L-Anticapsin | Anticapsin + ATP|Adenosine 5'-triphosphate|atp => Bacilysin + ADP|Adenosine 5'-diphosphate|adp + Orthophosphate|Phosphate|Phosphoric acid|Orthophosphoric acid|phosphate|pi  (unknown or cytosol or extracellular)
   Genes: bacC

Genes: ntdC, bacA, bacC, bacB

Subsystem: Biosynthesis of various secondary metabolites - part 2